EMBL GEMs Enterococcus hirae ATCC 9790: Histidine metabolism
Organism: Enterococcus hirae ATCC 9790
3 reactions and 1 gene.
The model file names no subsystems; reactions are grouped by the subsystem or pathway that their identifiers have in BiGG, VMH, KEGG or MetaCyc, so a group may be only a fragment of its pathway.

reaction | equation | compartment | EC | gene rule | PMID
ALLTAHr: Allantoate amidinohydrolase  reversible | Allantoate + H2O <=> (-)-Ureidoglycolate + Urea | cytosol | 3.5.3.4 | - | -
NFORGLUAH: N-Formyl-L-glutamate amidohydrolase | H2O + N-Formyl-L-glutamate => Formate + L-Glutamate + 2 H+ | cytosol | 3.5.1.68 | - | -
PRPPS: Phosphoribosylpyrophosphate synthetase | ATP + Alpha-D-Ribose 5-phosphate <=> AMP + H+ + 5-Phospho-alpha-D-ribose 1-diphosphate | cytosol | 2.7.6.1 | WP_014834413.1 | -